EMBL GEMs Olegusella massiliensis KHD7: Arginine and proline metabolism
Organism: Olegusella massiliensis KHD7
6 reactions and 4 genes.
The model file names no subsystems; reactions are grouped by the subsystem or pathway that their identifiers have in BiGG, VMH, KEGG or MetaCyc, so a group may be only a fragment of its pathway.

reaction | equation | compartment | EC | gene rule | PMID
Glutamate 5-kinase | ATP + L-Glutamate => ADP + L-Glutamate 5-phosphate | cytosol | 2.7.2.11 | WP_068540622.1 | -
Glutamate-5-semialdehyde dehydrogenase | L-Glutamate 5-phosphate + H+ + NADPH => L-Glutamate 5-semialdehyde + NADP+ + Phosphate | cytosol | 1.2.1.41 | WP_068540912.1 | -
L-glutamate 5-semialdehyde dehydratase (spontaneous) | L-Glutamate 5-semialdehyde => 1-Pyrroline-5-carboxylate + H+ + H2O | cytosol | - | none (spontaneous) | -
Pyrroline-5-carboxylate reductase | 1-Pyrroline-5-carboxylate + 2 H+ + NADPH => NADP+ + L-Proline | cytosol | 1.5.1.2 | WP_068539208.1 | -
Pyrroline-5-carboxylate reductase(nadh) | 1-Pyrroline-5-carboxylate + 2 H+ + NADH => NAD+ + L-Proline | cytosol | 1.5.99.8 | WP_068539208.1 | -
Ornithine carbamoyltransferase | Carbamoyl phosphate + Ornithine <=> L-Citrulline + H+ + Phosphate | cytosol | 2.1.3.3 | WP_021735486.1 | -